Histidine metabolism in Parabacteroides merdae
Subsystem of 46503.2312 (emmamglass/PATHGENN), a genome-scale metabolic model of Parabacteroides merdae. It holds 14 reactions and 15 genes.
The model file names no subsystems; reactions are grouped by the subsystem or pathway that their identifiers have in BiGG, VMH, KEGG or MetaCyc, so a group may be only a fragment of its pathway.
Gene identifiers with a prefix, such as pdi:BDI_3644, appear to be sequence matches in KEGG and can belong to other species.

1. 4,5-Dihydro-4-oxo-5-imidazolepropanoate hydro-lyase, EC 4.2.1.49
   4-Imidazolone-5-propanoate <=> Urocanate + H2O  (cytosol)
   Genes: pdi:BDI_3644

2. Phosphoribosyladenosine Triphosphate:Pyrophosphate Phosphoribosyltransferase, EC 2.4.2.17
   ATP + PRPP => Phosphoribosyl-ATP + PPi + H+  (cytosol)
   Genes: pdi:BDI_0966

3. Phosphoribosyl-Atp Pyrophosphatase, EC 3.6.1.31
   H2O + Phosphoribosyl-ATP => Phosphoribosyl-AMP + PPi + 2 H+  (cytosol)
   Genes: pdi:BDI_2019

4. 1-(5-phospho-D-ribosyl)-AMP 1,6-hydrolase, EC 3.5.4.19
   H2O + Phosphoribosyl-AMP <=> phosphoribosylformiminoaicar-phosphate  (cytosol)
   Genes: pdi:BDI_2019

5. 1-(5-Phosphoribosyl)-5-[(5-Phosphoribosylamino)Methylideneamino]Imidazole-4-Carboxamide Ketol-Isomerase, EC 5.3.1.16
   phosphoribosylformiminoaicar-phosphate <=> phosphoribulosylformimino-AICAR-phosphate  (cytosol)
   Genes: parc:CI960_16515

6. GLUTAMIDOTRANS-RXN, EC 2.4.2.-, 4.1.3.-, 4.3.2.10
   phosphoribulosylformimino-AICAR-phosphate + L-Glutamine => D-erythro-imidazol-glycerol-phosphate + L-Glutamate + H+ + AICAR  (cytosol)
   Genes: parc:CI960_16520 or rsy:RSUY_05230 or pdi:BDI_2016

7. 5-Amino-2-oxopentanoate:2-oxoglutarate aminotransferase, EC 2.6.1.9
   L-Glutamate + imidazole acetol-phosphate <=> 2-Oxoglutarate + L-histidinol-phosphate  (cytosol)
   Genes: pdi:BDI_0968

8. HISTIDPHOS-RXN, EC 3.1.3.15
   L-histidinol-phosphate + H2O => L-Histidinol + Phosphate  (cytosol)
   Genes: pdi:BDI_1238 or pdi:BDI_0969

9. Histidinol dehydrogenase, EC 1.1.1.23
   NAD + L-Histidinol <=> NADH + H+ + L-Histidinal  (cytosol)
   Genes: pdi:BDI_0967

10. Histidinal dehydrogenase, EC 1.1.1.23
   L-Histidinal + H2O + NAD <=> NADH + 2 H+ + L-Histidine  (cytosol)
   Genes: pdi:BDI_0967

11. L-Histidine Ammonia-Lyase (Urocanate-Forming), EC 4.3.1.3
   L-Histidine => Urocanate + NH3  (cytosol)
   Genes: parc:CI960_01385

12. 5-Formiminotetrahydrofolate:L-glutamate N-formiminotransferase, EC 2.1.2.5
   5-Formiminotetrahydrofolate + L-Glutamate <=> Tetrahydrofolate + N-Formimino-L-glutamate  (cytosol)
   Genes: acf:AciM339_1462 or pdi:BDI_3645

13. D-erythro-1-(Imidazol-4-yl)glycerol 3-phosphate hydro-lyase, EC 4.2.1.19
   D-erythro-imidazol-glycerol-phosphate => imidazole acetol-phosphate + H2O  (cytosol)
   Genes: pdi:BDI_0969

14. 4-imidazolone-5-propanoate amidohydrolase, EC 3.5.2.7
   H2O + 4-Imidazolone-5-propanoate => N-Formimino-L-glutamate  (cytosol)
   Genes: pdi:BDI_3646

Genes: pdi:BDI_3644, parc:CI960_16520, rsy:RSUY_05230, pdi:BDI_2016, pdi:BDI_1238, pdi:BDI_0969, parc:CI960_01385, pdi:BDI_0966, pdi:BDI_2019, parc:CI960_16515, pdi:BDI_0968, pdi:BDI_0967, pdi:BDI_3646, acf:AciM339_1462, pdi:BDI_3645